bile acid biosynthesis, neutral pathway in Roseicyclus elongatus
Subsystem of Roseibacterium-elongatum (paromita98/RECONSTRUCTION-OF-GENOME-SCALE-METABOLIC-MODEL), a genome-scale metabolic model of Roseicyclus elongatus. It holds 10 reactions and 2 genes.

1. Cholate:CoA ligase (AMP-forming) (rxn02014_c0), EC 6.2.1.7, 6.2.1.29
   ATP + CoA + Cholate → PPi + AMP + Choloyl-CoA  (cytosol)

2. 3alpha,7alpha,12alpha-trihydroxy-5beta-cholanoyl-CoA:propanoyl-CoA C-acyltransferase (rxn02639_c0), EC 2.3.1.176, 2.3.1.154
   Propionyl-CoA + Choloyl-CoA ⇌ CoA + 3alpha,7alpha,12alpha-Trihydroxy-5beta-24-oxocholestanoyl-CoA  (cytosol)
   Genes: NZ_CP004372_1_2277660_2278862 or NZ_CP004372_1_3500904_3502112

3. Chenodeoxycholate:CoA ligase (AMP-forming) (rxn02794_c0), EC 6.2.1.7, 6.2.1.29
   ATP + CoA + Chenodiol → PPi + AMP + Chenodeoxycholoyl-CoA  (cytosol)

4. Propanoyl-CoA:acetyl-CoA C-acyltransferase (rxn14138_c0), EC 2.3.1.176, 2.3.1.154
   Propionyl-CoA + Chenodeoxycholoyl-CoA ⇌ CoA + 3alpha,7alpha-Dihydroxy-5beta-24-oxocholestanoyl-CoA  (cytosol)
   Genes: NZ_CP004372_1_2277660_2278862 or NZ_CP004372_1_3500904_3502112

5. 3alpha,7alpha-Dihydroxy-5beta-cholestanate:CoA ligase (AMP-forming) (rxn03107_c0), EC 6.2.1.7, 6.2.1.29
   ATP + CoA + 3alpha,7alpha-Dihydroxy-5beta-cholestanate → PPi + AMP + 3alpha,7alpha-Dihydroxy-5beta-cholestanoyl-CoA  (cytosol)

6. 3alpha,7alpha,12alpha-Trihydroxy-5beta-cholestanate:CoA ligase (AMP-forming) (rxn03145_c0), EC 6.2.1.7, 6.2.1.29
   ATP + CoA + 3alpha,7alpha,12alpha-Trihydroxy-5beta-cholestanate → PPi + AMP + 3alpha,7alpha,12alpha-Trihydroxy-5beta-cholestanoyl-CoA  (cytosol)

7. 4,8,12-Trimethyltridecanoyl-CoA:propanoyl-CoA C2-4,8,12-trimethyltridecanoyltransferase (rxn03636_c0), EC 2.3.1.176, 2.3.1.154
   Propionyl-CoA + 4,8,12-Trimethyltridecanoyl-CoA ⇌ CoA + 3-Oxopristanoyl-CoA  (cytosol)
   Genes: NZ_CP004372_1_2277660_2278862 or NZ_CP004372_1_3500904_3502112

8. 3alpha,7alpha-dihydroxy-5beta-cholestanate:CoA ligase (AMP-forming) (rxn14212_c0), EC 6.2.1.7, 6.2.1.29
   3 H+ + ATP + CoA + 3alpha,7alpha-Dihydroxy-5beta-cholestanate → PPi + AMP + (25R)-3alpha,7alpha-Dihydroxy-5beta-cholestanoyl-CoA  (cytosol)

9. 3alpha,7alpha,12alpha-trihydroxy-5beta-cholestanoate:CoA ligase(AMP-forming) (rxn14296_c0), EC 6.2.1.7, 6.2.1.29
   ATP + CoA + 3alpha,7alpha,12alpha-Trihydroxy-5beta-cholestanate → PPi + AMP + (25R)-3alpha,7alpha,12alpha-Trihydroxy-5beta-cholestan-26-oyl-CoA  (cytosol)

10. 3alpha,7alpha,12alpha-Trihydroxy-5beta-cholestanate:CoA ligase (AMP-forming) (rxn15477_c0), EC 6.2.1.7, 6.2.1.29
   3 H+ + ATP + CoA + 3alpha,7alpha,12alpha-Trihydroxy-5beta-cholestanate → PPi + AMP + (25S)-3alpha,7alpha,12alpha-Trihydroxy-5beta-cholestan-26-oyl-CoA  (cytosol)